Organism: Rattus norvegicus
Category: Metabolic
Propagated by homology from PW015971

Summary
Phosphatidylethanolamines (PE) are a class of phospholipids that incorporate a phosphoric acid headgroup into a diacylglycerol backbone. They are the second most abundant phospholipid in eukaryotic cell membranes, and contrary to phosphatidylcholine, it is concentrated with phosphatidylserine in the cell membrane's inner leaflet. In the visualization, all enzymes that are dark green in colour are membrane-localized. The first pathway synthesizes phosphatidylethanolamine from ethanolamine via the Kennedy pathway. First, the cytosol-localized enzyme choline/ethanolamine kinase catalyzes the conversion of choline into phosphocholine. Second, choline-phosphate cytidylyltransferase, localized to the endoplasmic reticulum membrane, catalyzes the conversion of phosphocholine to CDP-choline. Last, choline/ethanolaminephosphotransferase catalyzes phosphatidylcholine biosynthesis from CDP-choline. It requires either magnesium or manganese ions as cofactors. Phosphatidylethanolamine is also synthesized from phosphatidylserine at the mitochondrial inner membrane by phosphatidylserine decarboxylase. Phosphatidylserine, itself, is synthesized using a base-exchange reaction with phosphatidylcholine. This reaction is catalyzed by phosphatidylserine synthase which is located in the endoplasmic reticulum membrane.

Reactions and transport
1. L-Serine + PC(14:1(9Z)/20:2(11Z,14Z)) => PS(14:1(9Z)/20:2(11Z,14Z)) + Choline; catalyst: Phosphatidylserine synthase 1 (Ptdss1); EC 2.7.8.-
2. Transport: PS(14:1(9Z)/20:2(11Z,14Z)) [Endoplasmic Reticulum Membrane] => PS(14:1(9Z)/20:2(11Z,14Z)) [Mitochondrial Inner Membrane]
3. PS(14:1(9Z)/20:2(11Z,14Z)) => Carbon dioxide + PE(14:1(9Z)/20:2(11Z,14Z)); catalyst: Phosphatidylserine decarboxylase proenzyme, mitochondrial (Pisd)
4. Transport: PE(14:1(9Z)/20:2(11Z,14Z)) [Endoplasmic Reticulum Membrane] => PE(14:1(9Z)/20:2(11Z,14Z)) [Mitochondrial Inner Membrane]
5. Ethanolamine + Adenosine triphosphate => Adenosine diphosphate + Hydrogen Ion + O-Phosphoethanolamine; catalyst: Choline/ethanolamine kinase (Chka); EC 2.7.1.82
6. Cytidine triphosphate + O-Phosphoethanolamine => CDP-Ethanolamine + Pyrophosphate; catalyst: Ethanolamine-phosphate cytidylyltransferase (Pcyt2); EC 2.7.7.14
7. DG(14:1(9Z)/20:2(11Z,14Z)/0:0) + CDP-Ethanolamine => Cytidine monophosphate + PE(14:1(9Z)/20:2(11Z,14Z)); catalyst: Cholinephosphotransferase 1 (Chpt1)

Linked pathways
Phosphatidylcholine Biosynthesis via PC(14:1(9Z)/20:2(11Z,14Z))

Proteins
Phosphatidylserine decarboxylase proenzyme, mitochondrial (Pisd, D3ZAW2); Phosphatidylserine synthase 1 (Ptdss1, Q5PQL5); Ethanolamine-phosphate cytidylyltransferase (Pcyt2, O88637); Choline kinase alpha (Chka, Q01134); Cholinephosphotransferase 1 (Chpt1, Q66H21)

Metabolites
Adenosine diphosphate; Adenosine triphosphate; CDP-Ethanolamine; Carbon dioxide; Choline; Cytidine monophosphate; Cytidine triphosphate; DG(14:1(9Z)/20:2(11Z,14Z)/0:0); Ethanolamine; Hydrogen Ion; L-Serine; O-Phosphoethanolamine; PC(14:1(9Z)/20:2(11Z,14Z)); PE(14:1(9Z)/20:2(11Z,14Z)); PS(14:1(9Z)/20:2(11Z,14Z)); Pyrophosphate

Pathway: Phosphatidylethanolamine Biosynthesis PE(14:1(9Z)/20:2(11Z,14Z)) (SMP0087512, PW088531)